Streptomycin biosynthesis in an organism or community that the file does not name
Subsystem of Klebsiella_1 (cgj-tang/MAMBO_MCMC_run), a genome-scale metabolic model of an organism or community that the file does not name. It holds 7 reactions and 11 genes.
The model file names no subsystems; reactions are grouped by the subsystem or pathway that their identifiers have in BiGG, VMH, KEGG or MetaCyc, so a group may be only a fragment of its pathway.

1. dTTP:alpha-D-glucose-1-phosphate thymidylyltransferase (rxn01675_c0), EC 2.7.7.24
   Glucose-1-phosphate + TTP <-> PPi + dTDPglucose  (cytosol_0)
   Genes: kb|g.2716.peg.4147

2. dTDPglucose 4,6-hydro-lyase (rxn01997_c0), EC 4.2.1.46
   dTDPglucose -> H2O + dTDP-4-oxo-6-deoxy-D-glucose  (cytosol_0)
   Genes: (kb|g.2716.peg.728) or (kb|g.2716.peg.4168)

3. dTDP-4-dehydro-6-deoxy-D-glucose 3,5-epimerase (rxn02000_c0), EC 5.1.3.13
   dTDP-4-oxo-6-deoxy-D-glucose -> dTDP-4-oxo-L-rhamnose  (cytosol_0)
   Genes: unknown gene

4. dTDP-6-deoxy-L-mannose:NADP+ 4-oxidoreductase (rxn02003_c0), EC 1.1.1.133
   NADPH + H+ + dTDP-4-oxo-L-rhamnose -> NADP + dTDP-rhamnose  (cytosol_0)
   Genes: unknown gene

5. 1D-myo-Inositol 3-phosphate phosphahydrolase (rxn00883_c0), EC 3.1.3.25
   H2O + Inositol 3-phosphate -> Phosphate + H+ + L-Inositol  (cytosol_0)
   Genes: (kb|g.2716.peg.4045) or (kb|g.2716.peg.92) or (kb|g.2716.peg.2856)

6. myo-Inositol:NAD+ 2-oxidoreductase (rxn00879_c0), EC 1.1.1.18
   NAD + L-Inositol <-> NADH + H+ + 2-Inosose  (cytosol_0)
   Genes: (kb|g.2716.peg.3158) or (kb|g.2716.peg.3110) or (kb|g.2716.peg.2019) or (kb|g.2716.peg.3149)

7. ATP:D-glucose 6-phosphotransferase (rxn00216_c0), EC 2.7.1.1, 2.7.1.2
   ATP + D-Glucose <-> ADP + D-glucose-6-phosphate  (cytosol_0)
   Genes: kb|g.2716.peg.922